One subsystem of Path2Models BMID000000140560, a genome-scale metabolic model of Geobacillus thermoleovorans CCB_US3_UF5: 46 reactions and 91 genes.
The model assigns no subsystems; reactions are grouped by the KEGG pathway of their KEGG reaction, so a group may be only a fragment of its pathway. Arrows are two-way because the pipeline did not curate directions.

1. D-fructose-1,6-bisphosphate D-glyceraldehyde-3-phosphate-lyase (glycerone-phosphate-forming), EC 4.1.2.13
   D-fructofuranose 1,6-bisphosphate(4-) <=> D-glyceraldehyde 3-phosphate + glycerone phosphate  (intracellular)
   Genes: GTCCBUS3UF5_38010 or MetaCyc_GJY8_3881_MONOMER

2. D-glyceraldehyde-3-phosphate:NAD+ oxidoreductase (phosphorylating), EC 1.2.1.12, 1.2.1.13, 1.2.1.59
   H(+) + NADH(2-) + 3-phosphonato-D-glyceroyl phosphate(4-) <=> D-glyceraldehyde 3-phosphate + NAD(+) + phosphate  (intracellular)
   Genes: GTCCBUS3UF5_30710 or GTCCBUS3UF5_34240 or MetaCyc_GJY8_3134_MONOMER or MetaCyc_GJY8_3504_MONOMER

3. D-glyceraldehyde-3-phosphate aldose-ketose-isomerase, EC 5.3.1.1
   glycerone phosphate <=> D-glyceraldehyde 3-phosphate  (intracellular)
   Genes: GTCCBUS3UF5_34220 or MetaCyc_GJY8_3502_MONOMER

4. D-glyceraldehyde-3-phosphate:NADP+ oxidoreductase (phosphorylating), EC 1.2.1.13, 1.2.1.59
   H(+) + 3-phosphonato-D-glyceroyl phosphate(4-) + NADPH <=> NADP(+) + D-glyceraldehyde 3-phosphate + phosphate  (intracellular)
   Genes: GTCCBUS3UF5_30710 or GTCCBUS3UF5_34240 or MetaCyc_GJY8_3134_MONOMER or MetaCyc_GJY8_3504_MONOMER

5. D-glyceraldehyde 3-phosphate:NADP+ oxidoreductase, EC 1.2.1.9
   H2O + NADP(+) + D-glyceraldehyde 3-phosphate <=> 2 H(+) + 3-phospho-D-glycerate + NADPH  (intracellular)
   Genes: MetaCyc_GJY8_3134_MONOMER or MetaCyc_GJY8_3504_MONOMER

6. 2-Phospho-D-glycerate 2,3-phosphomutase, EC 5.4.2.1, 5.4.2.4
   3-phospho-D-glycerate <=> 2-phospho-D-glycerate  (intracellular)
   Genes: GTCCBUS3UF5_17090 or GTCCBUS3UF5_34210 or MetaCyc_GJY8_1763_MONOMER or MetaCyc_GJY8_2610_MONOMER or MetaCyc_GJY8_3501_MONOMER

7. 2-phospho-D-glycerate hydro-lyase (phosphoenolpyruvate-forming), EC 4.2.1.11
   H2O + phosphoenolpyruvate <=> 2-phospho-D-glycerate  (intracellular)
   Genes: GTCCBUS3UF5_34200 or MetaCyc_GJY8_3500_MONOMER

8. ATP:3-phospho-D-glycerate 1-phosphotransferase, EC 2.7.2.3
   3-phosphonato-D-glyceroyl phosphate(4-) + ADP <=> 3-phospho-D-glycerate + ATP  (intracellular)
   Genes: GTCCBUS3UF5_34230 or MetaCyc_GJY8_3503_MONOMER

9. Acetaldehyde:NADP+ oxidoreductase, EC 1.2.1.3, 1.2.1.4, 1.2.1.5
   H2O + NADP(+) + acetaldehyde <=> 2 H(+) + acetate + NADPH  (intracellular)
   Genes: GTCCBUS3UF5_4760

10. Acetaldehyde:NAD+ oxidoreductase, EC 1.17.1.4, 1.2.1.18, 1.2.1.19, 1.2.1.21, 1.2.1.22, 1.2.1.24, 1.2.1.28, 1.2.1.3, 1.2.1.31, 1.2.1.32, 1.2.1.36, 1.2.1.39, 1.2.1.41, 1.2.1.46, 1.2.1.47, 1.2.1.48, 1.2.1.5, 1.2.1.69, 1.2.1.8, 1.5.1.12
   H2O + acetaldehyde + NAD(+) <=> 2 H(+) + NADH(2-) + acetate  (intracellular)
   Genes: GTCCBUS3UF5_4760 or MetaCyc_GJY8_235_MONOMER or MetaCyc_GJY8_876_MONOMER or MetaCyc_GJY8_2267_MONOMER or MetaCyc_GJY8_2371_MONOMER or MetaCyc_GJY8_2401_MONOMER or MetaCyc_GJY8_3664_MONOMER

11. Acetate:CoA ligase (AMP-forming), EC 6.2.1.1
   diphosphate(3-) + AMP + acetyl-CoA(4-) <=> CoA + acetate + ATP  (intracellular)
   Genes: GTCCBUS3UF5_31040 or GTCCBUS3UF5_31400 or GTCCBUS3UF5_31570 or MetaCyc_GJY8_3220_MONOMER

12. Acetate:CoA ligase (ADP-forming), EC 6.2.1.13
   CoA + acetate + ATP <=> acetyl-CoA(4-) + ADP + phosphate  (intracellular)
   Genes: GTCCBUS3UF5_31040 or GTCCBUS3UF5_31400 or GTCCBUS3UF5_31570 or MetaCyc_GJY8_3220_MONOMER

13. acetyl-CoA:enzyme N6-(dihydrolipoyl)lysine S-acetyltransferase, EC 2.3.1.12
   dihydrolipoylprotein + acetyl-CoA(4-) <=> CoA + [Dihydrolipoyllysine-residue acetyltransferase] S-acetyldihydrolipoyllysine  (intracellular)
   Genes: GTCCBUS3UF5_12370 or GTCCBUS3UF5_36200 or GTCCBUS3UF5_7940 or GTCCBUS3UF5_12350 or GTCCBUS3UF5_12360 or GTCCBUS3UF5_12380 or GTCCBUS3UF5_22990 or GTCCBUS3UF5_23000 or GTCCBUS3UF5_26700 or GTCCBUS3UF5_36180 or GTCCBUS3UF5_36190 or GTCCBUS3UF5_7920 or GTCCBUS3UF5_7930

14. R03270, EC 1.2.4.1
   H(+) + [Dihydrolipoyllysine-residue acetyltransferase] S-acetyldihydrolipoyllysine + Thiamine diphosphate <=> 2-Hydroxyethyl-ThPP + Enzyme N6-(lipoyl)lysine  (intracellular)
   Genes: GTCCBUS3UF5_12350 or GTCCBUS3UF5_12360 or GTCCBUS3UF5_22990 or GTCCBUS3UF5_23000 or GTCCBUS3UF5_36180 or GTCCBUS3UF5_36190 or GTCCBUS3UF5_7920 or GTCCBUS3UF5_7930 or GTCCBUS3UF5_12370 or GTCCBUS3UF5_12380 or GTCCBUS3UF5_26700 or GTCCBUS3UF5_36200 or GTCCBUS3UF5_7940

15. pyruvate:thiamin diphosphate acetaldehydetransferase (decarboxylating), EC 1.2.4.1, 2.2.1.6, 4.1.1.1
   H(+) + H(+) + pyruvate + Thiamine diphosphate <=> CO(2) + 2-Hydroxyethyl-ThPP  (intracellular)
   Genes: GTCCBUS3UF5_12350 or GTCCBUS3UF5_12360 or GTCCBUS3UF5_22990 or GTCCBUS3UF5_23000 or GTCCBUS3UF5_36180 or GTCCBUS3UF5_36190 or GTCCBUS3UF5_7920 or GTCCBUS3UF5_7930 or GTCCBUS3UF5_23390 or GTCCBUS3UF5_29880 or GTCCBUS3UF5_29890 or GTCCBUS3UF5_4750 or GTCCBUS3UF5_12370 or GTCCBUS3UF5_12380 or GTCCBUS3UF5_26700 or GTCCBUS3UF5_36200 or GTCCBUS3UF5_7940 or MetaCyc_GJY8_855_MONOMER or MetaCyc_GJY8_1290_MONOMER or MetaCyc_GJY8_1291_MONOMER or MetaCyc_GJY8_2359_MONOMER or MetaCyc_GJY8_3699_MONOMER or MetaCyc_GJY8_3701_MONOMER

16. ATP:oxaloacetate carboxy-lyase (transphosphorylating;phosphoenolpyruvate-forming), EC 4.1.1.49
   CO(2) + ADP + phosphoenolpyruvate <=> ATP + oxaloacetate  (intracellular)
   Genes: GTCCBUS3UF5_32080 or MetaCyc_GJY8_3271_MONOMER

17. GTP:oxaloacetate carboxy-lyase (adding GTP;phosphoenolpyruvate-forming), EC 4.1.1.32
   H(+) + oxaloacetate + GTP <=> CO(2) + GDP(2-) + phosphoenolpyruvate  (intracellular)
   Genes: GTCCBUS3UF5_32080

18. pyruvate:ferredoxin 2-oxidoreductase (CoA-acetylating), EC 1.2.7.-, 1.2.7.1
   H(+) + CO(2) + reduced ferredoxin + acetyl-CoA(4-) <=> CoA + oxidized ferredoxin + pyruvate  (intracellular)
   Genes: GTCCBUS3UF5_12350 or GTCCBUS3UF5_12360 or GTCCBUS3UF5_12370 or GTCCBUS3UF5_12380 or GTCCBUS3UF5_22990 or GTCCBUS3UF5_23000 or GTCCBUS3UF5_26700 or GTCCBUS3UF5_36180 or GTCCBUS3UF5_36190 or GTCCBUS3UF5_36200 or GTCCBUS3UF5_7920 or GTCCBUS3UF5_7930 or GTCCBUS3UF5_7940

19. (S)-Lactate:NAD+ oxidoreductase, EC 1.1.1.27
   H(+) + NADH(2-) + pyruvate <=> (S)-lactate + NAD(+)  (intracellular)
   Genes: GTCCBUS3UF5_5950 or MetaCyc_GJY8_635_MONOMER

20. ethanol:NAD+ oxidoreductase, EC 1.1.1.1, 1.1.1.6, 1.1.1.71, 1.1.1.78
   H(+) + NADH(2-) + acetaldehyde <=> ethanol + NAD(+)  (intracellular)
   Genes: GTCCBUS3UF5_11120 or GTCCBUS3UF5_31190 or GTCCBUS3UF5_8140

21. Ethanol:NADP+ oxidoreductase, EC 1.1.1.1, 1.1.1.184, 1.1.1.191, 1.1.1.2, 1.1.1.21, 1.1.1.215, 1.1.1.263, 1.1.1.265, 1.1.1.283, 1.1.1.71, 1.1.1.72, 1.1.1.79, 1.1.1.91
   H(+) + NADPH + acetaldehyde <=> ethanol + NADP(+)  (intracellular)
   Genes: GTCCBUS3UF5_11120 or GTCCBUS3UF5_31190 or GTCCBUS3UF5_8140

22. ethanol:cytochrome c oxidoreductase, EC 1.1.2.8
   2 H(+) + 2 ferrocytochrome c + acetaldehyde <=> 2 ferricytochrome c + ethanol  (intracellular)
   Genes: GTCCBUS3UF5_11120 or GTCCBUS3UF5_31190 or GTCCBUS3UF5_8140

23. ethanol:cytochrome c oxidoreductase, EC 1.1.2.7
   2 H(+) + 2 a reduced cytochrome cL + acetaldehyde <=> ethanol + 2 Cytochrome cL  (intracellular)
   Genes: GTCCBUS3UF5_11120 or GTCCBUS3UF5_31190 or GTCCBUS3UF5_8140

24. enzyme N6-(dihydrolipoyl)lysine:NAD+ oxidoreductase, EC 1.8.1.4
   H(+) + NADH(2-) + Enzyme N6-(lipoyl)lysine <=> dihydrolipoylprotein + NAD(+)  (intracellular)
   Genes: GTCCBUS3UF5_12380 or GTCCBUS3UF5_26700 or GTCCBUS3UF5_11980 or GTCCBUS3UF5_11990 or GTCCBUS3UF5_14970 or GTCCBUS3UF5_14980 or GTCCBUS3UF5_26670 or GTCCBUS3UF5_26680 or GTCCBUS3UF5_26690 or GTCCBUS3UF5_12350 or GTCCBUS3UF5_12360 or GTCCBUS3UF5_12370 or GTCCBUS3UF5_22990 or GTCCBUS3UF5_23000 or GTCCBUS3UF5_36180 or GTCCBUS3UF5_36190 or GTCCBUS3UF5_36200 or GTCCBUS3UF5_7920 or GTCCBUS3UF5_7930 or GTCCBUS3UF5_7940

25. ATP:pyruvate 2-O-phosphotransferase, EC 2.7.1.40
   pyruvate + ATP <=> H(+) + ADP + phosphoenolpyruvate  (intracellular)
   Genes: GTCCBUS3UF5_30840 or GTCCBUS3UF5_33780 or GTCCBUS3UF5_24970 or MetaCyc_GJY8_3147_MONOMER or MetaCyc_GJY8_3458_MONOMER

26. ITP:oxaloacetate carboxy-lyase (adding ITP; phosphoenolpyruvate-forming), EC 4.1.1.32, 4.1.1.49
   H(+) + CO(2) + phosphoenolpyruvate + IDP <=> ITP(3-) + oxaloacetate  (intracellular)
   Genes: GTCCBUS3UF5_32080

27. ATP:D-fructose-6-phosphate 1-phosphotransferase, EC 2.7.1.11
   H(+) + D-fructofuranose 1,6-bisphosphate(4-) + ADP <=> ATP + beta-D-fructofuranose 6-phosphate(2-)  (intracellular)
   Genes: GTCCBUS3UF5_30850 or GTCCBUS3UF5_37980 or MetaCyc_GJY8_3148_MONOMER

28. D-Fructose-1,6-bisphosphate 1-phosphohydrolase, EC 3.1.3.11
   H2O + D-fructofuranose 1,6-bisphosphate(4-) <=> beta-D-fructofuranose 6-phosphate(2-) + phosphate  (intracellular)
   Genes: GTCCBUS3UF5_37980 or GTCCBUS3UF5_30850 or MetaCyc_GJY8_3878_MONOMER

29. alpha-D-Glucose 6-phosphate ketol-isomerase, EC 5.3.1.9
   beta-D-fructofuranose 6-phosphate(2-) <=> alpha-D-glucose 6-phosphate(2-)  (intracellular)
   Genes: GTCCBUS3UF5_32730 or MetaCyc_GJY8_3354_MONOMER

30. Protein-N(pai)-phosphohistidine:sugar N(pai)-phosphotransferase, EC 2.7.1.69
   2 H(+) + alpha-D-glucose 6-phosphate(2-) + Protein histidine <=> D-glucopyranose + Protein N(pi)-phospho-L-histidine  (intracellular)
   Genes: GTCCBUS3UF5_38570

31. Protein-N(pai)-phosphohistidine:sugar N(pai)-phosphotransferase, EC 2.7.1.69
   2 H(+) + arbutin 6-phosphate + Protein histidine <=> hydroquinone O-beta-D-glucopyranoside + Protein N(pi)-phospho-L-histidine  (intracellular)
   Genes: GTCCBUS3UF5_38570

32. Protein-N(pai)-phosphohistidine:sugar N(pai)-phosphotransferase, EC 2.7.1.69
   2 H(+) + salicin-6-phosphate + Protein histidine <=> salicin + Protein N(pi)-phospho-L-histidine  (intracellular)
   Genes: GTCCBUS3UF5_38570

33. alpha-D-Glucose 1-phosphate 1,6-phosphomutase, EC 5.4.2.10, 5.4.2.2, 5.4.2.5, 5.4.2.6, 5.4.2.8
   alpha-D-glucose 6-phosphate(2-) <=> alpha-D-glucose 1-phosphate(2-)  (intracellular)
   Genes: GTCCBUS3UF5_4640 or GTCCBUS3UF5_6280 or MetaCyc_GJY8_691_MONOMER

34. alpha-D-Glucose 6-phosphate ketol-isomerase, EC 5.1.3.15, 5.3.1.9
   alpha-D-glucose 6-phosphate(2-) <=> beta-D-glucose 6-phosphate(2-)  (intracellular)
   Genes: GTCCBUS3UF5_32730

35. D-glucose-6-phosphate aldose-ketose-isomerase, EC 5.3.1.9
   beta-D-fructofuranose 6-phosphate(2-) <=> beta-D-glucose 6-phosphate(2-)  (intracellular)
   Genes: GTCCBUS3UF5_32730 or MetaCyc_GJY8_3354_MONOMER

36. ATP:beta-D-glucose 6-phosphotransferase, EC 2.7.1.1, 2.7.1.2
   H(+) + beta-D-glucose 6-phosphate(2-) + ADP <=> beta-D-glucose + ATP  (intracellular)
   Genes: GTCCBUS3UF5_27560 or MetaCyc_GJY8_2820_MONOMER

37. D-glucose 1-epimerase, EC 5.1.3.3
   beta-D-glucose <=> alpha-D-glucose  (intracellular)
   Genes: GTCCBUS3UF5_21880 or MetaCyc_GJY8_2250_MONOMER

38. ATP:alpha-D-glucose 6-phosphotransferase, EC 2.7.1.1, 2.7.1.2
   H(+) + alpha-D-glucose 6-phosphate(2-) + ADP <=> ATP + alpha-D-glucose  (intracellular)
   Genes: GTCCBUS3UF5_27560

39. alpha-D-Glucose 6-phosphate phosphohydrolase, EC 3.1.3.9
   H2O + alpha-D-glucose 6-phosphate(2-) <=> phosphate + alpha-D-glucose  (intracellular)
   Genes: GTCCBUS3UF5_27560

40. Polyphosphate:D-glucose 6-phosphotransferase, EC 2.7.1.63
   an oligophosphate + alpha-D-glucose <=> an oligophosphate + alpha-D-glucose 6-phosphate(2-)  (intracellular)
   Genes: GTCCBUS3UF5_27560

41. Polyphosphate:D-glucose 6-phosphotransferase, EC 2.7.1.63
   beta-D-glucose + an oligophosphate <=> an oligophosphate + beta-D-glucose 6-phosphate(2-)  (intracellular)
   Genes: GTCCBUS3UF5_27560

42. Arbutin 6-phosphate glucohydrolase, EC 3.2.1.86
   H2O + arbutin 6-phosphate <=> hydroquinone + beta-D-glucose 6-phosphate(2-)  (intracellular)
   Genes: GTCCBUS3UF5_10500 or GTCCBUS3UF5_21670 or GTCCBUS3UF5_26350 or GTCCBUS3UF5_36130 or GTCCBUS3UF5_36150 or MetaCyc_GJY8_2229_MONOMER or MetaCyc_GJY8_3694_MONOMER

43. Salicin 6-phosphate glucohydrolase, EC 3.2.1.86
   H2O + salicin-6-phosphate <=> salicyl alcohol + beta-D-glucose 6-phosphate(2-)  (intracellular)
   Genes: GTCCBUS3UF5_10500 or GTCCBUS3UF5_21670 or GTCCBUS3UF5_26350 or GTCCBUS3UF5_36130 or GTCCBUS3UF5_36150 or MetaCyc_GJY8_2229_MONOMER or MetaCyc_GJY8_3694_MONOMER

44. ADP:D-glucose 6-phosphotransferase, EC 2.7.1.147
   H(+) + AMP + beta-D-glucose 6-phosphate(2-) <=> beta-D-glucose + ADP  (intracellular)
   Genes: GTCCBUS3UF5_27560

45. ADP:D-glucose 6-phosphotransferase, EC 2.7.1.147
   H(+) + AMP + alpha-D-glucose 6-phosphate(2-) <=> ADP + alpha-D-glucose  (intracellular)
   Genes: GTCCBUS3UF5_27560

46. ADP:D-fructose-6-phosphate 1-phosphotransferase, EC 2.7.1.146
   H(+) + AMP + D-fructofuranose 1,6-bisphosphate(4-) <=> ADP + beta-D-fructofuranose 6-phosphate(2-)  (intracellular)
   Genes: GTCCBUS3UF5_30850 or GTCCBUS3UF5_37980

Subsystem: Glycolysis / Gluconeogenesis